tetrapyrrole biosynthesis I (from glutamate) in an organism or community that the file does not name
Subsystem of output_orthofinder_from_LF82 (PaulineGHG/aucomana), a genome-scale metabolic model of an organism or community that the file does not name. It holds 6 reactions and 6 genes.

1. glutamyl-tRNA synthetase (GLURS-RXN)
   ATP + a tRNAglu + L-glutamate => an L-glutamyl-[tRNAGlu] + diphosphate + AMP  (cytosol)
   Genes: SF2462

2. glutamyl-tRNA reductase (GLUTRNAREDUCT-RXN)
   an L-glutamyl-[tRNAGlu] + NADPH + H+ => (S)-4-amino-5-oxopentanoate + NADP+ + a tRNAglu  (cytosol)
   Genes: SF1213

3. glutamate-1-semialdehyde 2,1-aminomutase (GSAAMINOTRANS-RXN)
   (S)-4-amino-5-oxopentanoate => 5-aminolevulinate  (cytosol)
   Genes: SF0146

4. Delta-aminolevulinic acid dehydratase (PORPHOBILSYNTH-RXN)
   2 5-aminolevulinate => 2 H2O + H+ + porphobilinogen  (cytosol)
   Genes: SF0249

5. Porphobilinogen deaminase (OHMETHYLBILANESYN-RXN)
   4 porphobilinogen + H2O => preuroporphyrinogen + 4 ammonium  (cytosol)
   Genes: SF3877

6. Uroporphyrinogen-III synthase (UROGENIIISYN-RXN)
   preuroporphyrinogen => H2O + uroporphyrinogen-III  (cytosol)
   Genes: SF3876